One subsystem of AGORA2 Escherichia coli NA114, a genome-scale metabolic model of Escherichia coli NA114, version 2.01: 1143 reactions (part 5 of 5).

924. SKF 96990 Glucuronide diffusion extracellular to periplasm
   SKF 96990 Glucuronide [extracellular space] ⇌ SKF 96990 Glucuronide [periplasm]

925. Glucuronate transport in via proton symport SKF 96990 Glucuronide, periplasmatic
   H+ [periplasm] + SKF 96990 Glucuronide [periplasm] → H+ [cytosol] + SKF 96990 Glucuronide [cytosol]

926. beta-glucuronidase reaction product export SKF 96990, periplasmatic
   SKF 96990 [cytosol] → SKF 96990 [periplasm]

927. SKF 96990 diffusion extracellular to periplasm
   SKF 96990 [extracellular space] ⇌ SKF 96990 [periplasm]

928. SKF 89124 Glucuronide diffusion extracellular to periplasm
   SKF 89124 Glucuronide [extracellular space] ⇌ SKF 89124 Glucuronide [periplasm]

929. Glucuronate transport in via proton symport SKF 89124 Glucuronide, periplasmatic
   H+ [periplasm] + SKF 89124 Glucuronide [periplasm] → H+ [cytosol] + SKF 89124 Glucuronide [cytosol]

930. beta-glucuronidase reaction product export Hydroxy Ropinirole, periplasmatic
   Hydroxy Ropinirole [cytosol] → Hydroxy Ropinirole [periplasm]

931. Hydroxy Ropinirole diffusion extracellular to periplasm
   Hydroxy Ropinirole [extracellular space] ⇌ Hydroxy Ropinirole [periplasm]

932. rosuvastatin-glucuronide diffusion extracellular to periplasm
   rosuvastatin-glucuronide [extracellular space] ⇌ rosuvastatin-glucuronide [periplasm]

933. Glucuronate transport in via proton symport rosuvastatin-glucuronide, periplasmatic
   H+ [periplasm] + rosuvastatin-glucuronide [periplasm] → H+ [cytosol] + rosuvastatin-glucuronide [cytosol]

934. beta-glucuronidase reaction product export rosuvastatin, periplasmatic
   rosuvastatin [cytosol] → rosuvastatin [periplasm]

935. rosuvastatin diffusion extracellular to periplasm
   rosuvastatin [extracellular space] ⇌ rosuvastatin [periplasm]

936. R-6-Hydroxywarfarin Glucuronate diffusion extracellular to periplasm
   R-6-Hydroxywarfarin Glucuronate [extracellular space] ⇌ R-6-Hydroxywarfarin Glucuronate [periplasm]

937. Glucuronate transport in via proton symport R-6-Hydroxywarfarin Glucuronate, periplasmatic
   R-6-Hydroxywarfarin Glucuronate [periplasm] + H+ [periplasm] → R-6-Hydroxywarfarin Glucuronate [cytosol] + H+ [cytosol]

938. beta-glucuronidase reaction product export R-6-Hydroxywarfarin, periplasmatic
   R-6-Hydroxywarfarin [cytosol] → R-6-Hydroxywarfarin [periplasm]

939. R-6-Hydroxywarfarin diffusion extracellular to periplasm
   R-6-Hydroxywarfarin [extracellular space] ⇌ R-6-Hydroxywarfarin [periplasm]

940. R-7-Hydroxy Warfarin Glucuronate diffusion extracellular to periplasm
   R-7-Hydroxy Warfarin Glucuronate [extracellular space] ⇌ R-7-Hydroxy Warfarin Glucuronate [periplasm]

941. Glucuronate transport in via proton symport R-7-Hydroxy Warfarin Glucuronate, periplasmatic
   R-7-Hydroxy Warfarin Glucuronate [periplasm] + H+ [periplasm] → R-7-Hydroxy Warfarin Glucuronate [cytosol] + H+ [cytosol]

942. beta-glucuronidase reaction product export R-7-Hydroxywarfarin, periplasmatic
   R-7-Hydroxywarfarin [cytosol] → R-7-Hydroxywarfarin [periplasm]

943. R-7-Hydroxywarfarin diffusion extracellular to periplasm
   R-7-Hydroxywarfarin [extracellular space] ⇌ R-7-Hydroxywarfarin [periplasm]

944. R-8-Hydroxywarfarin Glucuronate diffusion extracellular to periplasm
   R-8-Hydroxywarfarin Glucuronate [extracellular space] ⇌ R-8-Hydroxywarfarin Glucuronate [periplasm]

945. Glucuronate transport in via proton symport R-8-Hydroxywarfarin Glucuronate, periplasmatic
   R-8-Hydroxywarfarin Glucuronate [periplasm] + H+ [periplasm] → R-8-Hydroxywarfarin Glucuronate [cytosol] + H+ [cytosol]

946. beta-glucuronidase reaction product export R-8-Hydroxywarfarin, periplasmatic
   R-8-Hydroxywarfarin [cytosol] → R-8-Hydroxywarfarin [periplasm]

947. R-8-Hydroxywarfarin diffusion extracellular to periplasm
   R-8-Hydroxywarfarin [extracellular space] ⇌ R-8-Hydroxywarfarin [periplasm]

948. Salicin diffusion extracellular to periplasm
   Salicin [extracellular space] ⇌ Salicin [periplasm]

949. salicin transport via PEP:Pyr PTS, periplasmatic
   Phosphoenolpyruvate [cytosol] + Salicin [periplasm] → Pyruvate [cytosol] + Salicin 6-phosphate [cytosol]

950. D-glucitol diffusion extracellular to periplasm
   D-glucitol [extracellular space] ⇌ D-glucitol [periplasm]

951. D sorbitol transport via PEPPyr PTS, periplasmatic
   Phosphoenolpyruvate [cytosol] + D-glucitol [periplasm] → Pyruvate [cytosol] + D-Sorbitol 6-phosphate [cytosol]

952. beta-glucuronidase reaction product export Sb-611855 (Intermediate Of M3), periplasmatic
   Sb-611855 (Intermediate Of M3) [cytosol] → Sb-611855 (Intermediate Of M3) [periplasm]

953. Sb-611855 (Intermediate Of M3) diffusion extracellular to periplasm
   Sb-611855 (Intermediate Of M3) [extracellular space] ⇌ Sb-611855 (Intermediate Of M3) [periplasm]

954. beta-glucuronidase reaction product export Sb_Y (Intermediate Of M4), periplasmatic
   Sb_Y (Intermediate Of M4) [cytosol] → Sb_Y (Intermediate Of M4) [periplasm]

955. Sb_Y (Intermediate Of M4) diffusion extracellular to periplasm
   Sb_Y (Intermediate Of M4) [extracellular space] ⇌ Sb_Y (Intermediate Of M4) [periplasm]

956. SCH 488128 diffusion extracellular to periplasm
   SCH 488128 [extracellular space] ⇌ SCH 488128 [periplasm]

957. Glucuronate transport in via proton symport SCH 488128, periplasmatic
   H+ [periplasm] + SCH 488128 [periplasm] → H+ [cytosol] + SCH 488128 [cytosol]

958. SCH 57871 Glucuronide diffusion extracellular to periplasm
   SCH 57871 Glucuronide [extracellular space] ⇌ SCH 57871 Glucuronide [periplasm]

959. Glucuronate transport in via proton symport SCH 57871 Glucuronide, periplasmatic
   H+ [periplasm] + SCH 57871 Glucuronide [periplasm] → H+ [cytosol] + SCH 57871 Glucuronide [cytosol]

960. beta-glucuronidase reaction product export SCH 57871, periplasmatic
   SCH 57871 [cytosol] → SCH 57871 [periplasm]

961. SCH 57871 diffusion extracellular to periplasm
   SCH 57871 [extracellular space] ⇌ SCH 57871 [periplasm]

962. selenite diffusion extracellular to periplasm
   selenite [extracellular space] ⇌ selenite [periplasm]

963. selenate diffusion extracellular to periplasm
   selenate [extracellular space] ⇌ selenate [periplasm]

964. D-serine diffusion extracellular to periplasm
   D-serine [extracellular space] ⇌ D-serine [periplasm]

965. d_Serine transport via proton symport, periplasmatic
   H+ [periplasm] + D-serine [periplasm] ⇌ H+ [cytosol] + D-serine [cytosol]

966. L-serine diffusion extracellular to periplasm
   L-serine [extracellular space] ⇌ L-serine [periplasm]

967. Major Facilitator (Mfs) Tcdb:2.A.18.8.1, periplasmatic
   H+ [periplasm] + L-serine [periplasm] → H+ [cytosol] + L-serine [cytosol]

968. Major Facilitator (Mfs) Tcdb:2.A.1.44.1, periplasmatic
   L-serine [periplasm] ⇌ L-serine [cytosol]

969. Nw 1689 Acyl Glucuronide diffusion extracellular to periplasm
   Nw 1689 Acyl Glucuronide [extracellular space] ⇌ Nw 1689 Acyl Glucuronide [periplasm]

970. Glucuronate transport in via proton symport Nw 1689 Acyl Glucuronide, periplasmatic
   H+ [periplasm] + Nw 1689 Acyl Glucuronide [periplasm] → H+ [cytosol] + Nw 1689 Acyl Glucuronide [cytosol]

971. beta-glucuronidase reaction product export Nw 1689 (N-Dealkylated Safinamide), periplasmatic
   Nw 1689 (N-Dealkylated Safinamide) [cytosol] → Nw 1689 (N-Dealkylated Safinamide) [periplasm]

972. Nw 1689 (N-Dealkylated Safinamide) diffusion extracellular to periplasm
   Nw 1689 (N-Dealkylated Safinamide) [extracellular space] ⇌ Nw 1689 (N-Dealkylated Safinamide) [periplasm]

973. Sulfathiazole Glucuronide diffusion extracellular to periplasm
   Sulfathiazole Glucuronide [extracellular space] ⇌ Sulfathiazole Glucuronide [periplasm]

974. Glucuronate transport in via proton symport Sulfathiazole Glucuronide, periplasmatic
   H+ [periplasm] + Sulfathiazole Glucuronide [periplasm] → H+ [cytosol] + Sulfathiazole Glucuronide [cytosol]

975. beta-glucuronidase reaction product export Sulfathiazole, periplasmatic
   Sulfathiazole [cytosol] → Sulfathiazole [periplasm]

976. Sulfathiazole diffusion extracellular to periplasm
   Sulfathiazole [extracellular space] ⇌ Sulfathiazole [periplasm]

977. Siroheme diffusion extracellular to periplasm
   Siroheme [extracellular space] ⇌ Siroheme [periplasm]

978. Siroheme transport via ABC system, periplasmatic
   ATP [cytosol] + H2O [cytosol] + Siroheme [periplasm] → ADP [cytosol] + H+ [cytosol] + phosphate [cytosol] + Siroheme [cytosol]

979. simvastatin-acyl-glucuronide diffusion extracellular to periplasm
   simvastatin-acyl-glucuronide [extracellular space] ⇌ simvastatin-acyl-glucuronide [periplasm]

980. Glucuronate transport in via proton symport simvastatin-acyl-glucuronide, periplasmatic
   H+ [periplasm] + simvastatin-acyl-glucuronide [periplasm] → H+ [cytosol] + simvastatin-acyl-glucuronide [cytosol]

981. 2-Sulfamoylacetylphenol Glucuronide diffusion extracellular to periplasm
   2-Sulfamoylacetylphenol Glucuronide [extracellular space] ⇌ 2-Sulfamoylacetylphenol Glucuronide [periplasm]

982. Glucuronate transport in via proton symport 2-Sulfamoylacetylphenol Glucuronide, periplasmatic
   H+ [periplasm] + 2-Sulfamoylacetylphenol Glucuronide [periplasm] → H+ [cytosol] + 2-Sulfamoylacetylphenol Glucuronide [cytosol]

983. beta-glucuronidase reaction product export 2-Sulfamoylacetylphenol, periplasmatic
   2-Sulfamoylacetylphenol [cytosol] → 2-Sulfamoylacetylphenol [periplasm]

984. 2-Sulfamoylacetylphenol diffusion extracellular to periplasm
   2-Sulfamoylacetylphenol [extracellular space] ⇌ 2-Sulfamoylacetylphenol [periplasm]

985. beta-glucuronidase reaction product export simvastatin dihydroxy acid form, periplasmatic
   simvastatin dihydroxy acid form [cytosol] → simvastatin dihydroxy acid form [periplasm]

986. simvastatin dihydroxy acid form diffusion extracellular to periplasm
   simvastatin dihydroxy acid form [extracellular space] ⇌ simvastatin dihydroxy acid form [periplasm]

987. SN38 glucuronide diffusion extracellular to periplasm
   SN38 glucuronide [extracellular space] ⇌ SN38 glucuronide [periplasm]

988. Glucuronate transport in via proton symport SN38 glucuronide, periplasmatic
   H+ [periplasm] + SN38 glucuronide [periplasm] → H+ [cytosol] + SN38 glucuronide [cytosol]

989. beta-glucuronidase reaction product export SN-38 (active metabolite of irinotecan), periplasmatic
   SN-38 [cytosol] → SN-38 [periplasm]

990. SN-38 diffusion extracellular to periplasm
   SN-38 [extracellular space] ⇌ SN-38 [periplasm]

991. sulfate diffusion extracellular to periplasm
   sulfate [extracellular space] ⇌ sulfate [periplasm]

992. sulfate transport in via proton symport, periplasmatic
   H+ [periplasm] + sulfate [periplasm] ⇌ H+ [cytosol] + sulfate [cytosol]

993. sulfate transport via ABC system, periplasmatic, EC 3.6.3.25
   ATP [cytosol] + H2O [cytosol] + sulfate [periplasm] → ADP [cytosol] + H+ [cytosol] + phosphate [cytosol] + sulfate [cytosol]

994. Spermidine diffusion extracellular to periplasm
   Spermidine [extracellular space] ⇌ Spermidine [periplasm]

995. spermidine transport via ABC system, periplasmatic, EC 3.6.3.31
   ATP [cytosol] + H2O [cytosol] + Spermidine [periplasm] → ADP [cytosol] + H+ [cytosol] + phosphate [cytosol] + Spermidine [cytosol]

996. spermidine excretion (cytosol to extracellular), periplasmatic
   Spermidine [cytosol] → Spermidine [periplasm]

997. Sulfinpyrazone Glucuronide diffusion extracellular to periplasm
   Sulfinpyrazone Glucuronide [extracellular space] ⇌ Sulfinpyrazone Glucuronide [periplasm]

998. Glucuronate transport in via proton symport Sulfinpyrazone Glucuronide, periplasmatic
   H+ [periplasm] + Sulfinpyrazone Glucuronide [periplasm] → H+ [cytosol] + Sulfinpyrazone Glucuronide [cytosol]

999. Sulfinpyrazone Sulfone Glucuronide diffusion extracellular to periplasm
   Sulfinpyrazone Sulfone Glucuronide [extracellular space] ⇌ Sulfinpyrazone Sulfone Glucuronide [periplasm]

1000. Glucuronate transport in via proton symport Sulfinpyrazone Sulfone Glucuronide, periplasmatic
   H+ [periplasm] + Sulfinpyrazone Sulfone Glucuronide [periplasm] → H+ [cytosol] + Sulfinpyrazone Sulfone Glucuronide [cytosol]

1001. beta-glucuronidase reaction product export Sulfinpyrazone Sulfone, periplasmatic
   Sulfinpyrazone Sulfone [cytosol] → Sulfinpyrazone Sulfone [periplasm]

1002. Sulfinpyrazone Sulfone diffusion extracellular to periplasm
   Sulfinpyrazone Sulfone [extracellular space] ⇌ Sulfinpyrazone Sulfone [periplasm]

1003. beta-glucuronidase reaction product export Sulfinpyrazone, periplasmatic
   Sulfinpyrazone [cytosol] → Sulfinpyrazone [periplasm]

1004. Sulfinpyrazone diffusion extracellular to periplasm
   Sulfinpyrazone [extracellular space] ⇌ Sulfinpyrazone [periplasm]

1005. Sitagliptin M3 (Ether Glucuronide Conjugate Of A Hydroxylated Derivative) diffusion extracellular to periplasm
   Sitagliptin M3 (Ether Glucuronide Conjugate Of A Hydroxylated Derivative) [extracellular space] ⇌ Sitagliptin M3 (Ether Glucuronide Conjugate Of A Hydroxylated Derivative) [periplasm]

1006. Glucuronate transport in via proton symport Sitagliptin M3 (Ether Glucuronide Conjugate Of A Hydroxylated Derivative), periplasm... <Preview truncated at 128 characters>
   H+ [periplasm] + Sitagliptin M3 (Ether Glucuronide Conjugate Of A Hydroxylated Derivative) [periplasm] → H+ [cytosol] + Sitagliptin M3 (Ether Glucuronide Conjugate Of A Hydroxylated Derivative) [cytosol]

1007. Sitagliptin M4 (N-Carbomyl Glucuronide Conjugate) diffusion extracellular to periplasm
   Sitagliptin M4 (N-Carbomyl Glucuronide Conjugate) [extracellular space] ⇌ Sitagliptin M4 (N-Carbomyl Glucuronide Conjugate) [periplasm]

1008. Glucuronate transport in via proton symport Sitagliptin M4 (N-Carbomyl Glucuronide Conjugate), periplasmatic
   H+ [periplasm] + Sitagliptin M4 (N-Carbomyl Glucuronide Conjugate) [periplasm] → H+ [cytosol] + Sitagliptin M4 (N-Carbomyl Glucuronide Conjugate) [cytosol]

1009. beta-glucuronidase reaction product export Sitagliptin, periplasmatic
   Sitagliptin [cytosol] → Sitagliptin [periplasm]

1010. Sitagliptin diffusion extracellular to periplasm
   Sitagliptin [extracellular space] ⇌ Sitagliptin [periplasm]

1011. Stachyose diffusion extracellular to periplasm
   Stachyose [extracellular space] ⇌ Stachyose [periplasm]

1012. stachyose transport via ABC system (import), periplasmatic
   ATP [cytosol] + H2O [cytosol] + Stachyose [periplasm] → ADP [cytosol] + H+ [cytosol] + phosphate [cytosol] + Stachyose [cytosol]

1013. Sucrose diffusion extracellular to periplasm
   Sucrose [extracellular space] ⇌ Sucrose [periplasm]

1014. sucrose transport via PEP:Pyr PTS, periplasmatic
   Phosphoenolpyruvate [cytosol] + Sucrose [periplasm] → Pyruvate [cytosol] + Sucrose 6-phosphate [cytosol]

1015. sulfoacetate diffusion extracellular to periplasm
   sulfoacetate [extracellular space] ⇌ sulfoacetate [periplasm]

1016. sulfoacetate transport via ABC system, periplasmatic
   ATP [cytosol] + H2O [cytosol] + sulfoacetate [periplasm] → ADP [cytosol] + H+ [cytosol] + phosphate [cytosol] + sulfoacetate [cytosol]

1017. S-4-Hydroxywarfarin Glucuronate diffusion extracellular to periplasm
   S-4-Hydroxywarfarin Glucuronate [extracellular space] ⇌ S-4-Hydroxywarfarin Glucuronate [periplasm]

1018. Glucuronate transport in via proton symport S-4-Hydroxywarfarin Glucuronate, periplasmatic
   S-4-Hydroxywarfarin Glucuronate [periplasm] + H+ [periplasm] → S-4-Hydroxywarfarin Glucuronate [cytosol] + H+ [cytosol]

1019. beta-glucuronidase reaction product export S-4-Hydroxywarfarin, periplasmatic
   S-4-Hydroxywarfarin [cytosol] → S-4-Hydroxywarfarin [periplasm]

1020. S-4-Hydroxywarfarin diffusion extracellular to periplasm
   S-4-Hydroxywarfarin [extracellular space] ⇌ S-4-Hydroxywarfarin [periplasm]

1021. S-6-Hydroxywarfarin Glucuronate diffusion extracellular to periplasm
   S-6-Hydroxywarfarin Glucuronate [extracellular space] ⇌ S-6-Hydroxywarfarin Glucuronate [periplasm]

1022. Glucuronate transport in via proton symport S-6-Hydroxywarfarin Glucuronate, periplasmatic
   S-6-Hydroxywarfarin Glucuronate [periplasm] + H+ [periplasm] → S-6-Hydroxywarfarin Glucuronate [cytosol] + H+ [cytosol]

1023. beta-glucuronidase reaction product export S-6-Hydroxywarfarin, periplasmatic
   S-6-Hydroxywarfarin [cytosol] → S-6-Hydroxywarfarin [periplasm]

1024. S-6-Hydroxywarfarin diffusion extracellular to periplasm
   S-6-Hydroxywarfarin [extracellular space] ⇌ S-6-Hydroxywarfarin [periplasm]

1025. D-Tagaturonate diffusion extracellular to periplasm
   D-Tagaturonate [extracellular space] ⇌ D-Tagaturonate [periplasm]

1026. D-Tagaturonate transport via ABC system, periplasmatic
   ATP [cytosol] + H2O [cytosol] + D-Tagaturonate [periplasm] → ADP [cytosol] + H+ [cytosol] + phosphate [cytosol] + D-Tagaturonate [cytosol]

1027. N-(2-Methyl-3-Chlorophenyl)-Anthranilic Acid diffusion extracellular to periplasm
   N-(2-Methyl-3-Chlorophenyl)-Anthranilic Acid [extracellular space] ⇌ N-(2-Methyl-3-Chlorophenyl)-Anthranilic Acid [periplasm]

1028. Glucuronate transport in via proton symport N-(2-Methyl-3-Chlorophenyl)-Anthranilic Acid, periplasmatic
   H+ [periplasm] + N-(2-Methyl-3-Chlorophenyl)-Anthranilic Acid [periplasm] → H+ [cytosol] + N-(2-Methyl-3-Chlorophenyl)-Anthranilic Acid [cytosol]

1029. Taurine diffusion extracellular to periplasm
   Taurine [extracellular space] ⇌ Taurine [periplasm]

1030. taurine transport via ABC system, periplasmatic, EC 3.6.3.36
   ATP [cytosol] + H2O [cytosol] + Taurine [periplasm] → ADP [cytosol] + H+ [cytosol] + phosphate [cytosol] + Taurine [cytosol]

1031. Taurocholate diffusion extracellular to periplasm
   taurocholate [extracellular space] ⇌ taurocholate [periplasm]

1032. taurochenodeoxycholate diffusion extracellular to periplasm
   taurochenodeoxycholate [extracellular space] ⇌ taurochenodeoxycholate [periplasm]

1033. Taurodeoxycholic acid diffusion extracellular to periplasm
   Taurodeoxycholic acid [extracellular space] ⇌ Taurodeoxycholic acid [periplasm]

1034. Troglitazone Glucuronide diffusion extracellular to periplasm
   Troglitazone Glucuronide [extracellular space] ⇌ Troglitazone Glucuronide [periplasm]

1035. Glucuronate transport in via proton symport Troglitazone Glucuronide, periplasmatic
   H+ [periplasm] + Troglitazone Glucuronide [periplasm] → H+ [cytosol] + Troglitazone Glucuronide [cytosol]

1036. beta-glucuronidase reaction product export Troglitazone, periplasmatic
   Troglitazone [cytosol] → Troglitazone [periplasm]

1037. Troglitazone diffusion extracellular to periplasm
   Troglitazone [extracellular space] ⇌ Troglitazone [periplasm]

1038. Tetrahydrofolate secretion, periplasmatic
   5,6,7,8-Tetrahydrofolate [cytosol] → 5,6,7,8-Tetrahydrofolate [periplasm]

1039. 5,6,7,8-Tetrahydrofolate diffusion extracellular to periplasm
   5,6,7,8-Tetrahydrofolate [extracellular space] ⇌ 5,6,7,8-Tetrahydrofolate [periplasm]

1040. Thiamin diffusion extracellular to periplasm
   Thiamin [extracellular space] ⇌ Thiamin [periplasm]

1041. thiamine transport via ABC system, periplasmatic
   ATP [cytosol] + H2O [cytosol] + Thiamin [periplasm] → ADP [cytosol] + H+ [cytosol] + phosphate [cytosol] + Thiamin [cytosol]

1042. Thiamine Transport in via Proton Antiport, periplasmatic
   H+ [cytosol] + Thiamin [periplasm] ⇌ H+ [periplasm] + Thiamin [cytosol]

1043. L-threonine diffusion extracellular to periplasm
   L-threonine [extracellular space] ⇌ L-threonine [periplasm]

1044. L-threonine reversible transport via proton symport, periplasmatic
   H+ [periplasm] + L-threonine [periplasm] ⇌ H+ [cytosol] + L-threonine [cytosol]

1045. beta-glucuronidase reaction product export thiomethyl-sulphoxide-conjugate-acetaminophen, periplasmatic
   thiomethyl-sulphoxide-conjugate-acetaminophen [cytosol] → thiomethyl-sulphoxide-conjugate-acetaminophen [periplasm]

1046. thiomethyl-sulphoxide-conjugate-acetaminophen diffusion extracellular to periplasm
   thiomethyl-sulphoxide-conjugate-acetaminophen [extracellular space] ⇌ thiomethyl-sulphoxide-conjugate-acetaminophen [periplasm]

1047. Thymidine diffusion extracellular to periplasm
   Thymidine [extracellular space] ⇌ Thymidine [periplasm]

1048. Thymidine Transport in via Proton Symport Reversible, periplasmatic
   H+ [periplasm] + Thymidine [periplasm] ⇌ H+ [cytosol] + Thymidine [cytosol]

1049. beta-glucuronidase reaction product export Tolfenamic Acid 1A, periplasmatic
   Tolfenamic Acid 1A [cytosol] → Tolfenamic Acid 1A [periplasm]

1050. Tolfenamic Acid 1A diffusion extracellular to periplasm
   Tolfenamic Acid 1A [extracellular space] ⇌ Tolfenamic Acid 1A [periplasm]

1051. beta-glucuronidase reaction product export Tolfenamic Acid 1B, periplasmatic
   Tolfenamic Acid 1B [cytosol] → Tolfenamic Acid 1B [periplasm]

1052. Tolfenamic Acid 1B diffusion extracellular to periplasm
   Tolfenamic Acid 1B [extracellular space] ⇌ Tolfenamic Acid 1B [periplasm]

1053. beta-glucuronidase reaction product export Tolfenamic Acid 1X, periplasmatic
   Tolfenamic Acid 1X [cytosol] → Tolfenamic Acid 1X [periplasm]

1054. Tolfenamic Acid 1X diffusion extracellular to periplasm
   Tolfenamic Acid 1X [extracellular space] ⇌ Tolfenamic Acid 1X [periplasm]

1055. beta-glucuronidase reaction product export Tolfenamic Acid 2A, periplasmatic
   Tolfenamic Acid 2A [cytosol] → Tolfenamic Acid 2A [periplasm]

1056. Tolfenamic Acid 2A diffusion extracellular to periplasm
   Tolfenamic Acid 2A [extracellular space] ⇌ Tolfenamic Acid 2A [periplasm]

1057. beta-glucuronidase reaction product export Tolfenamic Acid 2, periplasmatic
   Tolfenamic Acid 2 [cytosol] → Tolfenamic Acid 2 [periplasm]

1058. Tolfenamic Acid 2 diffusion extracellular to periplasm
   Tolfenamic Acid 2 [extracellular space] ⇌ Tolfenamic Acid 2 [periplasm]

1059. beta-glucuronidase reaction product export Tolfenamic Acid 3, periplasmatic
   Tolfenamic Acid 3 [cytosol] → Tolfenamic Acid 3 [periplasm]

1060. Tolfenamic Acid 3 diffusion extracellular to periplasm
   Tolfenamic Acid 3 [extracellular space] ⇌ Tolfenamic Acid 3 [periplasm]

1061. beta-glucuronidase reaction product export Tolfenamic Acid 4, periplasmatic
   Tolfenamic Acid 4 [cytosol] → Tolfenamic Acid 4 [periplasm]

1062. Tolfenamic Acid 4 diffusion extracellular to periplasm
   Tolfenamic Acid 4 [extracellular space] ⇌ Tolfenamic Acid 4 [periplasm]

1063. N-(2-Hydroxymethyl-3-Chlorophenyl)-Anthranilic Acid  diffusion extracellular to periplasm
   N-(2-Hydroxymethyl-3-Chlorophenyl)-Anthranilic Acid [extracellular space] ⇌ N-(2-Hydroxymethyl-3-Chlorophenyl)-Anthranilic Acid [periplasm]

1064. Glucuronate transport in via proton symport N-(2-Hydroxymethyl-3-Chlorophenyl)-Anthranilic Acid, periplasmatic
   H+ [periplasm] + N-(2-Hydroxymethyl-3-Chlorophenyl)-Anthranilic Acid [periplasm] → H+ [cytosol] + N-(2-Hydroxymethyl-3-Chlorophenyl)-Anthranilic Acid [cytosol]

1065. N-(2-Hydroxymethyl-3-Chloro-4-Hydroxyphenyl)-Anthranilic Acid  diffusion extracellular to periplasm
   N-(2-Hydroxymethyl-3-Chloro-4-Hydroxyphenyl)-Anthranilic Acid [extracellular space] ⇌ N-(2-Hydroxymethyl-3-Chloro-4-Hydroxyphenyl)-Anthranilic Acid [periplasm]

1066. Glucuronate transport in via proton symport N-(2-Hydroxymethyl-3-Chloro-4-Hydroxyphenyl)-Anthranilic Acid, periplasmatic
   H+ [periplasm] + N-(2-Hydroxymethyl-3-Chloro-4-Hydroxyphenyl)-Anthranilic Acid [periplasm] → H+ [cytosol] + N-(2-Hydroxymethyl-3-Chloro-4-Hydroxyphenyl)-Anthranilic Acid [cytosol]

1067. N-(2-Formyl-3-Chlorophenyl) Anthranilic Acid  diffusion extracellular to periplasm
   N-(2-Formyl-3-Chlorophenyl) Anthranilic Acid [extracellular space] ⇌ N-(2-Formyl-3-Chlorophenyl) Anthranilic Acid [periplasm]

1068. Glucuronate transport in via proton symport N-(2-Formyl-3-Chlorophenyl) Anthranilic Acid, periplasmatic
   H+ [periplasm] + N-(2-Formyl-3-Chlorophenyl) Anthranilic Acid [periplasm] → H+ [cytosol] + N-(2-Formyl-3-Chlorophenyl) Anthranilic Acid [cytosol]

1069. Tolfenamic Acid M4A diffusion extracellular to periplasm
   Tolfenamic Acid M4A [extracellular space] ⇌ Tolfenamic Acid M4A [periplasm]

1070. Glucuronate transport in via proton symport Tolfenamic Acid M4A, periplasmatic
   H+ [periplasm] + Tolfenamic Acid M4A [periplasm] → H+ [cytosol] + Tolfenamic Acid M4A [cytosol]

1071. N-(2-Methyl-3- Chloro-4-Hydroxyphenyl)-Anthranilic Acid  diffusion extracellular to periplasm
   N-(2-Methyl-3- Chloro-4-Hydroxyphenyl)-Anthranilic Acid [extracellular space] ⇌ N-(2-Methyl-3- Chloro-4-Hydroxyphenyl)-Anthranilic Acid [periplasm]

1072. Glucuronate transport in via proton symport N-(2-Methyl-3- Chloro-4-Hydroxyphenyl)-Anthranilic Acid, periplasmatic
   H+ [periplasm] + N-(2-Methyl-3- Chloro-4-Hydroxyphenyl)-Anthranilic Acid [periplasm] → H+ [cytosol] + N-(2-Methyl-3- Chloro-4-Hydroxyphenyl)-Anthranilic Acid [cytosol]

1073. Tolfenamic Acid M5A diffusion extracellular to periplasm
   Tolfenamic Acid M5A [extracellular space] ⇌ Tolfenamic Acid M5A [periplasm]

1074. Glucuronate transport in via proton symport Tolfenamic Acid M5A, periplasmatic
   H+ [periplasm] + Tolfenamic Acid M5A [periplasm] → H+ [cytosol] + Tolfenamic Acid M5A [cytosol]

1075. Tolfenamic Acid M5B diffusion extracellular to periplasm
   Tolfenamic Acid M5B [extracellular space] ⇌ Tolfenamic Acid M5B [periplasm]

1076. Glucuronate transport in via proton symport Tolfenamic Acid M5B, periplasmatic
   H+ [periplasm] + Tolfenamic Acid M5B [periplasm] → H+ [cytosol] + Tolfenamic Acid M5B [cytosol]

1077. N-(2-Methyl-3-Chloro-5-Hydroxyphenyl)-Anthranilic Acid  diffusion extracellular to periplasm
   N-(2-Methyl-3-Chloro-5-Hydroxyphenyl)-Anthranilic Acid [extracellular space] ⇌ N-(2-Methyl-3-Chloro-5-Hydroxyphenyl)-Anthranilic Acid [periplasm]

1078. Glucuronate transport in via proton symport N-(2-Methyl-3-Chloro-5-Hydroxyphenyl)-Anthranilic Acid, periplasmatic
   H+ [periplasm] + N-(2-Methyl-3-Chloro-5-Hydroxyphenyl)-Anthranilic Acid [periplasm] → H+ [cytosol] + N-(2-Methyl-3-Chloro-5-Hydroxyphenyl)-Anthranilic Acid [cytosol]

1079. beta-glucuronidase reaction product export N-(2-Methyl-3-Chloro-5-Hydroxyphenyl)-Anthranilic Acid, periplasmatic
   N-(2-Methyl-3-Chloro-5-Hydroxyphenyl)-Anthranilic Acid [cytosol] → N-(2-Methyl-3-Chloro-5-Hydroxyphenyl)-Anthranilic Acid [periplasm]

1080. N-(2-Carboxy-3-Chlorophenyl)-Anthranilic Acid  diffusion extracellular to periplasm
   N-(2-Carboxy-3-Chlorophenyl)-Anthranilic Acid [extracellular space] ⇌ N-(2-Carboxy-3-Chlorophenyl)-Anthranilic Acid [periplasm]

1081. Glucuronate transport in via proton symport N-(2-Carboxy-3-Chlorophenyl)-Anthranilic Acid, periplasmatic
   H+ [periplasm] + N-(2-Carboxy-3-Chlorophenyl)-Anthranilic Acid [periplasm] → H+ [cytosol] + N-(2-Carboxy-3-Chlorophenyl)-Anthranilic Acid [cytosol]

1082. N-(2-Methyl-3-Chloro-4-Metoxyphenyl)-Anthranilic Acid  diffusion extracellular to periplasm
   N-(2-Methyl-3-Chloro-4-Metoxyphenyl)-Anthranilic Acid [extracellular space] ⇌ N-(2-Methyl-3-Chloro-4-Metoxyphenyl)-Anthranilic Acid [periplasm]

1083. Glucuronate transport in via proton symport N-(2-Methyl-3-Chloro-4-Metoxyphenyl)-Anthranilic Acid, periplasmatic
   H+ [periplasm] + N-(2-Methyl-3-Chloro-4-Metoxyphenyl)-Anthranilic Acid [periplasm] → H+ [cytosol] + N-(2-Methyl-3-Chloro-4-Metoxyphenyl)-Anthranilic Acid [cytosol]

1084. beta-glucuronidase reaction product export Tolfenamic Acid, periplasmatic
   Tolfenamic Acid [cytosol] → Tolfenamic Acid [periplasm]

1085. Tolfenamic Acid diffusion extracellular to periplasm
   Tolfenamic Acid [extracellular space] ⇌ Tolfenamic Acid [periplasm]

1086. Telmisartan Glucuronide diffusion extracellular to periplasm
   Telmisartan Glucuronide [extracellular space] ⇌ Telmisartan Glucuronide [periplasm]

1087. Glucuronate transport in via proton symport Telmisartan Glucuronide, periplasmatic
   H+ [periplasm] + Telmisartan Glucuronide [periplasm] → H+ [cytosol] + Telmisartan Glucuronide [cytosol]

1088. beta-glucuronidase reaction product export Telmisartan, periplasmatic
   Telmisartan [cytosol] → Telmisartan [periplasm]

1089. Telmisartan diffusion extracellular to periplasm
   Telmisartan [extracellular space] ⇌ Telmisartan [periplasm]

1090. beta-glucuronidase reaction product export thiomethyl-conjugate-acetaminophen, periplasmatic
   thiomethyl-conjugate-acetaminophen [cytosol] → thiomethyl-conjugate-acetaminophen [periplasm]

1091. thiomethyl-conjugate-acetaminophen diffusion extracellular to periplasm
   thiomethyl-conjugate-acetaminophen [extracellular space] ⇌ thiomethyl-conjugate-acetaminophen [periplasm]

1092. Trimethylamine N-oxide diffusion extracellular to periplasm
   Trimethylamine N-oxide [extracellular space] ⇌ Trimethylamine N-oxide [periplasm]

1093. trimethylamine diffusion extracellular to periplasm
   trimethylamine [extracellular space] ⇌ trimethylamine [periplasm]

1094. Tolcapone N-Acetyl Amino Glucuronide diffusion extracellular to periplasm
   Tolcapone N-Acetyl Amino Glucuronide [extracellular space] ⇌ Tolcapone N-Acetyl Amino Glucuronide [periplasm]

1095. Glucuronate transport in via proton symport Tolcapone N-Acetyl Amino Glucuronide, periplasmatic
   H+ [periplasm] + Tolcapone N-Acetyl Amino Glucuronide [periplasm] → H+ [cytosol] + Tolcapone N-Acetyl Amino Glucuronide [cytosol]

1096. beta-glucuronidase reaction product export Tolcapone N-Acetyl Amino Metabolite, periplasmatic
   Tolcapone N-Acetyl Amino Metabolite [cytosol] → Tolcapone N-Acetyl Amino Metabolite [periplasm]

1097. Tolcapone N-Acetyl Amino Metabolite diffusion extracellular to periplasm
   Tolcapone N-Acetyl Amino Metabolite [extracellular space] ⇌ Tolcapone N-Acetyl Amino Metabolite [periplasm]

1098. Tolcapone Amine Glucuronide diffusion extracellular to periplasm
   Tolcapone Amine Glucuronide [extracellular space] ⇌ Tolcapone Amine Glucuronide [periplasm]

1099. Glucuronate transport in via proton symport Tolcapone Amine Glucuronide, periplasmatic
   H+ [periplasm] + Tolcapone Amine Glucuronide [periplasm] → H+ [cytosol] + Tolcapone Amine Glucuronide [cytosol]

1100. beta-glucuronidase reaction product export Tolcapone Amine Derivative, periplasmatic
   Tolcapone Amine Derivative [cytosol] → Tolcapone Amine Derivative [periplasm]

1101. Tolcapone Amine Derivative diffusion extracellular to periplasm
   Tolcapone Amine Derivative [extracellular space] ⇌ Tolcapone Amine Derivative [periplasm]

1102. Tolcapone 3-Beta-D-Glucuronide diffusion extracellular to periplasm
   Tolcapone 3-Beta-D-Glucuronide [extracellular space] ⇌ Tolcapone 3-Beta-D-Glucuronide [periplasm]

1103. Glucuronate transport in via proton symport Tolcapone 3-Beta-D-Glucuronide, periplasmatic
   H+ [periplasm] + Tolcapone 3-Beta-D-Glucuronide [periplasm] → H+ [cytosol] + Tolcapone 3-Beta-D-Glucuronide [cytosol]

1104. beta-glucuronidase reaction product export Tolcapone?Ñ?è, periplasmatic
   Tolcapone [cytosol] → Tolcapone [periplasm]

1105. Tolcapone?Ñ?è diffusion extracellular to periplasm
   Tolcapone [extracellular space] ⇌ Tolcapone [periplasm]

1106. beta-glucuronidase reaction product export Tempol Hydroxylamine, periplasmatic
   Tempol Hydroxylamine [cytosol] → Tempol Hydroxylamine [periplasm]

1107. Tempol Hydroxylamine diffusion extracellular to periplasm
   Tempol Hydroxylamine [extracellular space] ⇌ Tempol Hydroxylamine [periplasm]

1108. Tempol 1-O-Glucuronide And 4-O-Glucoside diffusion extracellular to periplasm
   Tempol 1-O-Glucuronide And 4-O-Glucoside [extracellular space] ⇌ Tempol 1-O-Glucuronide And 4-O-Glucoside [periplasm]

1109. Glucuronate transport in via proton symport Tempol 1-O-Glucuronide And 4-O-Glucoside, periplasmatic
   H+ [periplasm] + Tempol 1-O-Glucuronide And 4-O-Glucoside [periplasm] → H+ [cytosol] + Tempol 1-O-Glucuronide And 4-O-Glucoside [cytosol]

1110. Tempol 4-O-Glucuronide diffusion extracellular to periplasm
   Tempol 4-O-Glucuronide [extracellular space] ⇌ Tempol 4-O-Glucuronide [periplasm]

1111. Glucuronate transport in via proton symport Tempol 4-O-Glucuronide, periplasmatic
   H+ [periplasm] + Tempol 4-O-Glucuronide [periplasm] → H+ [cytosol] + Tempol 4-O-Glucuronide [cytosol]

1112. beta-glucuronidase reaction product export Tempol 4-O-Glucoside, periplasmatic
   Tempol 4-O-Glucoside [cytosol] → Tempol 4-O-Glucoside [periplasm]

1113. Tempol 4-O-Glucoside diffusion extracellular to periplasm
   Tempol 4-O-Glucoside [extracellular space] ⇌ Tempol 4-O-Glucoside [periplasm]

1114. Trehalose diffusion extracellular to periplasm
   Trehalose [extracellular space] ⇌ Trehalose [periplasm]

1115. trehalose transport via PEP:Pyr PTS, periplasmatic, EC 2.7.1.69
   Phosphoenolpyruvate [cytosol] + Trehalose [periplasm] → Pyruvate [cytosol] + alpha,alpha-Trehalose 6-phosphate [cytosol]

1116. L-tryptophan diffusion extracellular to periplasm
   L-tryptophan [extracellular space] ⇌ L-tryptophan [periplasm]

1117. L-tryptophan reversible transport via proton symport, periplasmatic
   H+ [periplasm] + L-tryptophan [periplasm] ⇌ H+ [cytosol] + L-tryptophan [cytosol]

1118. thiomethyl-sulphoxide-acetaminophen-glucuronide diffusion extracellular to periplasm
   thiomethyl-sulphoxide-acetaminophen-glucuronide [extracellular space] ⇌ thiomethyl-sulphoxide-acetaminophen-glucuronide [periplasm]

1119. Glucuronate transport in via proton symport thiomethyl-sulphoxide-acetaminophen-glucuronide, periplasmatic
   H+ [periplasm] + thiomethyl-sulphoxide-acetaminophen-glucuronide [periplasm] → H+ [cytosol] + thiomethyl-sulphoxide-acetaminophen-glucuronide [cytosol]

1120. thiosulfate(2-) diffusion extracellular to periplasm
   thiosulfate(2-) [extracellular space] ⇌ thiosulfate(2-) [periplasm]

1121. thiosulfate transport via ABC system, periplasmatic, EC 3.6.3.25
   ATP [cytosol] + H2O [cytosol] + thiosulfate(2-) [periplasm] → ADP [cytosol] + H+ [cytosol] + phosphate [cytosol] + thiosulfate(2-) [cytosol]

1122. tetradecanoate (n-C14:0) diffusion extracellular to periplasm
   tetradecanoate (n-C14:0) [extracellular space] ⇌ tetradecanoate (n-C14:0) [periplasm]

1123. Tetradecanoate transport via proton symport, periplasmatic
   H+ [periplasm] + tetradecanoate (n-C14:0) [periplasm] → H+ [cytosol] + tetradecanoate (n-C14:0) [cytosol]

1124. L-tyrosine diffusion extracellular to periplasm
   L-tyrosine [extracellular space] ⇌ L-tyrosine [periplasm]

1125. L-tyrosine reversible transport via proton symport, periplasmatic
   H+ [periplasm] + L-tyrosine [periplasm] ⇌ H+ [cytosol] + L-tyrosine [cytosol]

1126. uracil diffusion extracellular to periplasm
   uracil [extracellular space] ⇌ uracil [periplasm]

1127. uracil transport in via proton symport, periplasmatic
   H+ [periplasm] + uracil [periplasm] → H+ [cytosol] + uracil [cytosol]

1128. Urea diffusion extracellular to periplasm
   Urea [extracellular space] ⇌ Urea [periplasm]

1129. Urea Transport via Facilitate Diffusion, periplasmatic
   Urea [periplasm] ⇌ Urea [cytosol]

1130. Uridine diffusion extracellular to periplasm
   Uridine [extracellular space] ⇌ Uridine [periplasm]

1131. Uridine Transport in via Proton Symport Reversible, periplasmatic
   H+ [periplasm] + Uridine [periplasm] ⇌ H+ [cytosol] + Uridine [cytosol]

1132. L-valine diffusion extracellular to periplasm
   L-valine [extracellular space] ⇌ L-valine [periplasm]

1133. L-valine transport via ABC system, periplasmatic
   ATP [cytosol] + H2O [cytosol] + L-valine [periplasm] → ADP [cytosol] + H+ [cytosol] + phosphate [cytosol] + L-valine [cytosol]

1134. L-valine reversible transport via proton symport, periplasmatic
   H+ [periplasm] + L-valine [periplasm] ⇌ H+ [cytosol] + L-valine [cytosol]

1135. Xanthine diffusion extracellular to periplasm
   Xanthine [extracellular space] ⇌ Xanthine [periplasm]

1136. xanthine transport in via proton symport, periplasmatic
   H+ [periplasm] + Xanthine [periplasm] → H+ [cytosol] + Xanthine [cytosol]

1137. xanthosine diffusion extracellular to periplasm
   xanthosine [extracellular space] ⇌ xanthosine [periplasm]

1138. Xanthosine transport via proton symport (periplasm), periplasmatic
   H+ [periplasm] + xanthosine [periplasm] ⇌ H+ [cytosol] + xanthosine [cytosol]

1139. aldehydo-D-xylose diffusion extracellular to periplasm
   aldehydo-D-xylose [extracellular space] ⇌ aldehydo-D-xylose [periplasm]

1140. D-xylose transport via ABC system, periplasmatic
   ATP [cytosol] + H2O [cytosol] + aldehydo-D-xylose [periplasm] → ADP [cytosol] + H+ [cytosol] + phosphate [cytosol] + aldehydo-D-xylose [cytosol]

1141. D-Xylose Reversible Transport, periplasmatic
   aldehydo-D-xylose [periplasm] ⇌ aldehydo-D-xylose [cytosol]

1142. Zinc diffusion extracellular to periplasm
   Zinc [extracellular space] ⇌ Zinc [periplasm]

1143. zinc transport via ABC system, periplasmatic, EC 3.6.3.5
   ATP [cytosol] + H2O [cytosol] + Zinc [periplasm] → ADP [cytosol] + H+ [cytosol] + phosphate [cytosol] + Zinc [cytosol]

Subsystem: Transport, periplasmatic